Fatty acid oxidation in Escherichia coli P0299438 2
Subsystem of AGORA2 Escherichia coli P0299438 2, a genome-scale metabolic model of Escherichia coli P0299438 2, version 2.01. It holds 10 reactions and 8 genes.

reaction | equation | compartment | EC | gene rule | PMID
ACACT2r: acetyl-CoA C-acyltransferase (butanoyl-CoA) (r) | Acetyl-CoA + Butanoyl-CoA <=> 3-Oxohexanoyl-CoA + Coenzyme A | cytosol | 2.3.1.16 | (ECP02994382_RS11635 or ECP02994382_RS20370 or ECP02994382_RS12255) or (ECP02994382_RS15010 or ECP02994382_RS11635 or ECP02994382_RS20370 or ECP02994382_RS12255) | -
ACACT3r: acetyl-CoA C-acyltransferase (hexanoyl-CoA) (r) | Acetyl-CoA + Hexanoyl-CoA (n-C6:0CoA) <=> 3-Oxooctanoyl-CoA + Coenzyme A | cytosol | 2.3.1.16 | ECP02994382_RS11635 or ECP02994382_RS20370 or ECP02994382_RS12255 | -
ACACT4r: acetyl-CoA C-acyltransferase (octanoyl-CoA) (r) | Acetyl-CoA + Octanoyl-CoA (n-C8:0CoA) <=> 3-Oxodecanoyl-CoA + Coenzyme A | cytosol | 2.3.1.16 | ECP02994382_RS12255 or ECP02994382_RS11635 or ECP02994382_RS20370 | -
ACACT5r: acetyl-CoA C-acyltransferase (decanoyl-CoA) (r) | Acetyl-CoA + Decanoyl-CoA (n-C10:0CoA) <=> 3-Oxododecanoyl-CoA + Coenzyme A | cytosol | 2.3.1.16 | ECP02994382_RS11635 or ECP02994382_RS20370 or ECP02994382_RS12255 | -
ACACT6r: acetyl-CoA C-acyltransferase (dodecanoyl-CoA) (r) | Acetyl-CoA + Dodecanoyl-CoA (n-C12:0CoA) <=> 3-Oxotetradecanoyl-CoA + Coenzyme A | cytosol | 2.3.1.16 | ECP02994382_RS12255 or ECP02994382_RS20370 or ECP02994382_RS11635 | -
ACACT7r: acetyl-CoA C-acyltransferase (tetradecanoyl-CoA) (r) | Acetyl-CoA + Tetradecanoyl-CoA (n-C14:0CoA) <=> 3-oxopalmitoyl-CoA(4-) + Coenzyme A | cytosol | 2.3.1.16 | ECP02994382_RS12255 or ECP02994382_RS11635 or ECP02994382_RS20370 | -
ACOATA: Acetyl Coenzyme A Acp Transacylase | acyl carrier protein + Acetyl-CoA <=> Acetyl-ACP + Coenzyme A | cytosol | 2.3.1.38 | ECP02994382_RS04580 and ECP02994382_RS04560 | -
BBTCOAOX: Butyrobetainyl-CoA conversion to crotonobetainyl-CoA | gamma-butyrobetainyl-CoA + Nicotinamide adenine dinucleotide <=> crotonobetainyl-CoA + proton + Nicotinamide adenine dinucleotide - reduced | cytosol | - | - | -
CRNCBCT: crotonobetainyl-CoA: carnitine CoA transferase | L-Carnitine + crotonobetainyl-CoA <=> L-Carnitinyl-CoA + crotonobetaine | cytosol | 2.8.3.21 | ECP02994382_RS23490 | -
MCOATA: Malonyl Coenzyme A-Acp Transacylase | acyl carrier protein + Malonyl-CoA <=> Coenzyme A + Malonyl-[acyl-carrier protein] | cytosol | 2.3.1.85 | ECP02994382_RS04565 | -

Genes: ECP02994382_RS11635, ECP02994382_RS20370, ECP02994382_RS12255, ECP02994382_RS15010, ECP02994382_RS04580, ECP02994382_RS04560, ECP02994382_RS23490, ECP02994382_RS04565